Purine synthesis in Prevotella bryantii B14
Subsystem of AGORA 1.03 Prevotella bryantii B14, a genome-scale metabolic model of Prevotella bryantii B14. It holds 12 reactions and 11 genes.

1. adenylsuccinate lyase, EC 4.3.2.2
   N6-(1,2-Dicarboxyethyl)-AMP <=> AMP + Fumarate  (cytosol)
   Genes: 752555.5.peg.2588

2. adenylosuccinate lyase, EC 4.3.2.2
   (S)-2-[5-Amino-1-(5-phospho-D-ribosyl)imidazole-4-carboxamido]succinate <=> 5-Amino-1-(5-Phospho-D-ribosyl)imidazole-4-carboxamide + Fumarate  (cytosol)
   Genes: 752555.5.peg.2588

3. Phosphoribosylaminoimidazolecarboxamide Formyltransferase, EC 2.1.2.3
   10-Formyltetrahydrofolate + 5-Amino-1-(5-Phospho-D-ribosyl)imidazole-4-carboxamide <=> 5-Formamido-1-(5-phospho-D-ribosyl)imidazole-4-carboxamide + 5,6,7,8-Tetrahydrofolate  (cytosol)
   Genes: 752555.5.peg.2631

4. IMP Cyclohydrolase, EC 2.1.2.3, 3.5.4.10
   H2O + IMP <=> 5-Formamido-1-(5-phospho-D-ribosyl)imidazole-4-carboxamide  (cytosol)
   Genes: 752555.5.peg.2631

5. Glutamine Phosphoribosyldiphosphate Amidotransferase, EC 2.4.2.14
   L-glutamine + H2O + 5-Phospho-alpha-D-ribose 1-diphosphate => L-glutamate(1-) + Diphosphate + 5-Phospho-beta-D-ribosylamine  (cytosol)
   Genes: 752555.5.peg.1357 or 752555.5.peg.932

6. phosphoribosylglycinamide synthetase
   ATP + Glycine + 5-Phospho-beta-D-ribosylamine => ADP + N1-(5-Phospho-D-ribosyl)glycinamide + H+ + phosphate  (cytosol)
   Genes: 752555.5.peg.175

7. phosphoribosylglycinamide formyltransferase, irreversible
   10-Formyltetrahydrofolate + N1-(5-Phospho-D-ribosyl)glycinamide => N2-Formyl-N1-(5-phospho-D-ribosyl)glycinamide + H+ + 5,6,7,8-Tetrahydrofolate  (cytosol)
   Genes: 752555.5.peg.1032

8. Phosphoribosylformylglycinamidine Synthase, EC 6.3.5.3
   ATP + N2-Formyl-N1-(5-phospho-D-ribosyl)glycinamide + L-glutamine + H2O => ADP + 2-(Formamido)-N1-(5-phospho-D-ribosyl)acetamidine + L-glutamate(1-) + H+ + phosphate  (cytosol)
   Genes: 752555.5.peg.1908

9. phosphoribosylaminoimidazole synthase, EC 6.3.3.1
   ATP + 2-(Formamido)-N1-(5-phospho-D-ribosyl)acetamidine => ADP + 5-amino-1-(5-phospho-D-ribosyl)imidazole + 2 H+ + phosphate  (cytosol)
   Genes: 752555.5.peg.1482

10. Phosphoribosylaminoimidazole carboxylase
   5-amino-1-(5-phospho-D-ribosyl)imidazole + ATP + Bicarbonate => 5-amino-1-(5-phospho-D-ribosyl)imidazole-4-carboxylate + ADP + H+ + phosphate  (cytosol)
   Genes: 752555.5.peg.1722

11. phosphoribosylaminoimidazolesuccinocarboxamide synthase, EC 6.3.2.6
   5-amino-1-(5-phospho-D-ribosyl)imidazole-4-carboxylate + L-aspartate(1-) + ATP => (S)-2-[5-Amino-1-(5-phospho-D-ribosyl)imidazole-4-carboxamido]succinate + ADP + H+ + phosphate  (cytosol)
   Genes: 752555.5.peg.1479

12. GAR transformylase-T, EC 2.1.2, 2.1.2.-
   ATP + Formate + N1-(5-Phospho-D-ribosyl)glycinamide => ADP + N2-Formyl-N1-(5-phospho-D-ribosyl)glycinamide + H+ + phosphate  (cytosol)
   Genes: g.3220.peg.20